One subsystem of SRR9274652.asm1 (Gibbons-Lab/2021_microbiome_course_data), a genome-scale metabolic model of an organism or community that the file does not name: 4 reactions and 2 genes.
The model file names no subsystems; reactions are grouped by the subsystem or pathway that their identifiers have in BiGG, VMH, KEGG or MetaCyc, so a group may be only a fragment of its pathway.

reaction | equation | compartment | EC | gene rule | PMID
Hydroxymethylpyrimidine kinase (CTP) | 4-Amino-5-hydroxymethyl-2-methylpyrimidine + CTP → 4-Amino-2-methyl-5-phosphomethylpyrimidine + CDP + H+ | cytosol | - | k141_28_258 | -
Hydroxymethylpyrimidine kinase (UTP) | 4-Amino-5-hydroxymethyl-2-methylpyrimidine + UTP → 4-Amino-2-methyl-5-phosphomethylpyrimidine + H+ + UDP | cytosol | - | k141_28_258 | -
Hydroxymethylpyrimidine kinase (GTP) | 4-Amino-5-hydroxymethyl-2-methylpyrimidine + GTP → 4-Amino-2-methyl-5-phosphomethylpyrimidine + GDP + H+ | cytosol | - | k141_28_258 | -
Phosphopantothenate-cysteine ligase | D-4'-Phosphopantothenate + CTP + L-Cysteine → N-((R)-4-Phosphopantothenoyl)-L-cysteine + CDP + H+ + Phosphate | cytosol | 6.3.2.5 | k141_32_201 | -

Subsystem: Vitamins and Cofactor Biosynthesis